One subsystem of SRR22360817_bin.27 (ParkinsonLab/Chicken_microbiome), a genome-scale metabolic model of an organism or community that the file does not name: 33 reactions and 1 gene.

1. Butanoate:CoA ligase (AMP-forming), EC 6.2.1.2, 6.2.1.3
   ATP + CoA + Butyrate → PPi + H+ + AMP + Butyryl-CoA  (cytosol)
   Genes: k141_37704_1462_2
   KEGG R01176; MetaNetX MNXR106852

2. Palmitate:CoA ligase (AMP-forming), EC 6.2.1.2, 6.2.1.3
   ATP + CoA + Palmitate → PPi + H+ + AMP + Palmitoyl-CoA  (cytosol)
   Genes: k141_37704_1462_2
   KEGG R01280; MetaNetX MNXR99153

3. FACOAL140(ISO), EC 6.2.1.2, 6.2.1.3
   ATP + CoA + fa1 → PPi + AMP + fa1coa  (cytosol)
   Genes: k141_37704_1462_2

4. FACOAL150(anteiso), EC 6.2.1.2, 6.2.1.3
   ATP + CoA + fa4 → PPi + AMP + fa4coa  (cytosol)
   Genes: k141_37704_1462_2

5. FACOAL150(ISO), EC 6.2.1.2, 6.2.1.3
   ATP + CoA + fa3 → PPi + AMP + fa3coa  (cytosol)
   Genes: k141_37704_1462_2

6. FACOAL160(ISO), EC 6.2.1.2, 6.2.1.3
   ATP + CoA + fa6 → PPi + AMP + fa6coa  (cytosol)
   Genes: k141_37704_1462_2

7. FACOAL170(anteiso), EC 6.2.1.2, 6.2.1.3
   ATP + CoA + fa12 → PPi + AMP + fa12coa  (cytosol)
   Genes: k141_37704_1462_2

8. FACOAL170(ISO), EC 6.2.1.2, 6.2.1.3
   ATP + CoA + fa11 → PPi + AMP + fa11coa  (cytosol)
   Genes: k141_37704_1462_2

9. acyl-coenzyme A ligase, EC 6.2.1.2, 6.2.1.3
   ATP + CoA + Myristic acid → PPi + H+ + AMP + Myristoyl-CoA  (cytosol)
   Genes: k141_37704_1462_2

10. fatty-acid-CoA ligase (decanoate transport via vectoral Co-A coupling), EC 6.2.1.2, 6.2.1.3
   ATP [cytosol] + CoA [cytosol] + H+ [extracellular space] + Decanoate [extracellular space] → PPi [cytosol] + 2 H+ [cytosol] + AMP [cytosol] + Decanoyl-CoA [cytosol]
   Genes: k141_37704_1462_2

11. fatty-acid-CoA ligase (dodecanoate transport via vectoral Co-A coupling), EC 6.2.1.2, 6.2.1.3
   ATP [cytosol] + CoA [cytosol] + H+ [extracellular space] + ddca [extracellular space] → PPi [cytosol] + 2 H+ [cytosol] + AMP [cytosol] + Lauroyl-CoA [cytosol]
   Genes: k141_37704_1462_2

12. fatty-acid-CoA ligase (tetradecanoate transport via vectoral Co-A coupling), EC 6.2.1.2, 6.2.1.3
   ATP [cytosol] + CoA [cytosol] + H+ [extracellular space] + Myristic acid [extracellular space] → PPi [cytosol] + 2 H+ [cytosol] + AMP [cytosol] + Myristoyl-CoA [cytosol]
   Genes: k141_37704_1462_2

13. fatty-acid-CoA ligase (tetradecenoate transport via vectoral Co-A coupling), EC 6.2.1.2, 6.2.1.3
   ATP [cytosol] + CoA [cytosol] + H+ [extracellular space] + tetradecenoate [extracellular space] → PPi [cytosol] + H+ [cytosol] + AMP [cytosol] + Tetradecenoyl-CoA [cytosol]
   Genes: k141_37704_1462_2

14. fatty-acid-CoA ligase (hexadecanoate transport via vectoral Co-A coupling), EC 6.2.1.2, 6.2.1.3
   ATP [cytosol] + CoA [cytosol] + H+ [extracellular space] + Palmitate [extracellular space] → PPi [cytosol] + 2 H+ [cytosol] + AMP [cytosol] + Palmitoyl-CoA [cytosol]
   Genes: k141_37704_1462_2

15. fatty-acid-CoA ligase (hexadecenoate transport via vectoral Co-A coupling), EC 6.2.1.2, 6.2.1.3
   ATP [cytosol] + CoA [cytosol] + H+ [extracellular space] + hexadecenoate [extracellular space] → PPi [cytosol] + H+ [cytosol] + AMP [cytosol] + Hexadecenoyl-CoA [cytosol]
   Genes: k141_37704_1462_2

16. fatty-acid-CoA ligase (octadecanoate transport via vectoral Co-A coupling), EC 6.2.1.2, 6.2.1.3
   ATP [cytosol] + CoA [cytosol] + H+ [extracellular space] + ocdca [extracellular space] → PPi [cytosol] + 2 H+ [cytosol] + AMP [cytosol] + strcoa [cytosol]
   Genes: k141_37704_1462_2

17. fatty-acid-CoA ligase (octadecenoate transport via vectoral Co-A coupling), EC 6.2.1.2, 6.2.1.3
   ATP [cytosol] + CoA [cytosol] + H+ [extracellular space] + octadecenoate [extracellular space] → PPi [cytosol] + H+ [cytosol] + AMP [cytosol] + Octadecenoyl-CoA [cytosol]
   Genes: k141_37704_1462_2

18. fatty-acid-CoA ligase (hexanoate transport via vectoral Co-A coupling), EC 6.2.1.2, 6.2.1.3
   ATP [cytosol] + CoA [cytosol] + H+ [extracellular space] + Hexanoate [extracellular space] → PPi [cytosol] + 2 H+ [cytosol] + AMP [cytosol] + Hexanoyl-CoA [cytosol]
   Genes: k141_37704_1462_2

19. fatty-acid-CoA ligase (octanoate transport via vectoral Co-A coupling), EC 6.2.1.2, 6.2.1.3
   ATP [cytosol] + CoA [cytosol] + H+ [extracellular space] + octanoate [extracellular space] → PPi [cytosol] + 2 H+ [cytosol] + AMP [cytosol] + Octanoyl-CoA [cytosol]
   Genes: k141_37704_1462_2

20. octanoyl-CoA ligase, EC 6.2.1.2, 6.2.1.3
   ATP + CoA + octanoate → PPi + H+ + AMP + Octanoyl-CoA  (cytosol)
   Genes: k141_37704_1462_2
   MetaNetX MNXR99205

21. fatty-acid--CoA ligase (octadecynoate), EC 6.2.1.2, 6.2.1.3
   ATP + CoA + octadecynoate → PPi + AMP + Octadecynoyl-CoA  (cytosol)
   Genes: k141_37704_1462_2

22. acyl-coenzyme A ligase, EC 6.2.1.2, 6.2.1.3
   ATP + CoA + ocdca → PPi + H+ + AMP + strcoa  (cytosol)
   Genes: k141_37704_1462_2
   MetaNetX MNXR99164

23. acyl-coenzyme A ligase, EC 6.2.1.2, 6.2.1.3
   ATP + CoA + ddca → PPi + H+ + AMP + Lauroyl-CoA  (cytosol)
   Genes: k141_37704_1462_2
   MetaNetX MNXR120051

24. fatty-acid--CoA ligase (decanoate), peroxisomal, EC 6.2.1.2, 6.2.1.3
   ATP + CoA + Decanoate → PPi + H+ + AMP + Decanoyl-CoA  (cytosol)
   Genes: k141_37704_1462_2
   MetaNetX MNXR118203

25. fatty-acid--CoA ligase (Iso-C16:1), EC 6.2.1.2, 6.2.1.3
   ATP + CoA + Fatty acid (Iso-C16:1) ⇌ PPi + H+ + AMP + Iso-C16:1 CoA  (cytosol)
   Genes: k141_37704_1462_2

26. fatty-acid--CoA ligase (anteiso-C17:1), EC 6.2.1.2, 6.2.1.3
   ATP + CoA + Fatty acid (Anteiso-C17:1) ⇌ PPi + H+ + AMP + Anteiso-C17:1 CoA  (cytosol)
   Genes: k141_37704_1462_2

27. fatty-acid--CoA ligase (Iso-C17:1), EC 6.2.1.2, 6.2.1.3
   ATP + CoA + Fatty acid (Iso-C17:1) ⇌ PPi + H+ + AMP + Iso-C17:1 CoA  (cytosol)
   Genes: k141_37704_1462_2

28. fatty-acid--CoA ligase (Iso-C14:0), EC 6.2.1.2, 6.2.1.3
   ATP + CoA + fa1 → PPi + AMP + Iso-C14:0 CoA  (cytosol)
   Genes: k141_37704_1462_2

29. fatty-acid--CoA ligase (anteiso-C15:0), EC 6.2.1.2, 6.2.1.3
   ATP + CoA + fa4 → PPi + AMP + Anteiso-C15:0 CoA  (cytosol)
   Genes: k141_37704_1462_2

30. fatty-acid--CoA ligase (Iso-C15:0), EC 6.2.1.2, 6.2.1.3
   ATP + CoA + fa3 → PPi + AMP + Iso-C15:0 CoA  (cytosol)
   Genes: k141_37704_1462_2

31. fatty-acid--CoA ligase (Iso-C16:0), EC 6.2.1.2, 6.2.1.3
   ATP + CoA + fa6 → PPi + AMP + Iso-C16:0 CoA  (cytosol)
   Genes: k141_37704_1462_2

32. fatty-acid--CoA ligase (Iso-C17:0), EC 6.2.1.2, 6.2.1.3
   ATP + CoA + fa11 → PPi + AMP + Iso-C17:0 CoA  (cytosol)
   Genes: k141_37704_1462_2

33. acyl coa transferase (c18:1(c9)), EC 6.2.1.2, 6.2.1.3
   ATP + CoA + Oleate → PPi + H+ + AMP + cis-octadec-9-enoyl-coa  (cytosol)
   Genes: k141_37704_1462_2
   MetaNetX MNXR122919

Subsystem: long chain fatty acid ester synthesis (engineered)